AGORA2 Enterococcus faecalis SF105: Citric acid cycle
Organism: Enterococcus faecalis SF105
4 reactions and 6 genes.

1. Citrate Lyase (CITL), EC 4.1.3.6
   Citrate -> Acetate + Oxaloacetate  (cytosol)
   Genes: UM9_RS04065 or UM9_RS04060 or UM9_RS04070

2. Malate Dehydrogenase (MDH), EC 1.1.1.299, 1.1.1.37
   L-malate + Nicotinamide adenine dinucleotide <-> proton + Nicotinamide adenine dinucleotide - reduced + Oxaloacetate  (cytosol)
   Genes: 1158658.3.1035_38.peg or 1158658.3.271_38.peg

3. fumarate reductase (FRD7), EC 1.3.99.1
   Fumarate + Ubiquinol-8 -> Ubiquinone-8 + Succinate  (cytosol)

4. succinate dehydrogenase (SUCD1), EC 1.3.5.2
   Flavin adenine dinucleotide oxidized + Succinate <-> Flavin adenine dinucleotide reduced + Fumarate  (cytosol)
   Genes: UM9_RS18180